A KEGG organism pathway
Organism: Yersinia pseudotuberculosis EP2/+ (Prokaryotes > Bacteria > Enterobacteria > Yersinia)
Projected from a reference pathway through KEGG orthologs, so not all of it need apply to this organism.

[Reaction sequence 1 (genes listed for only part of it)]
Step 1: GTP => Formamidopyrimidine nucleoside triphosphate. GTP + H2O <=> Formamidopyrimidine nucleoside triphosphate (R00428, EC 3.5.4.16). Catalysed by GTP cyclohydrolase IA: folE (BZ20_444).
Step 2: Formamidopyrimidine nucleoside triphosphate => 2,5-Diaminopyrimidine nucleoside triphosphate. Formamidopyrimidine nucleoside triphosphate + H2O <=> 2,5-Diaminopyrimidine nucleoside triphosphate + Formate (R05046, EC 3.5.4.16). Catalysed by GTP cyclohydrolase IA: folE.
Step 3: 2,5-Diaminopyrimidine nucleoside triphosphate <=> 2,5-Diamino-6-(5'-triphosphoryl-3',4'-trihydroxy-2'-oxopentyl)-amino-4-oxopyrimidine (R05048, EC 3.5.4.16). Catalysed by GTP cyclohydrolase IA: folE.
Step 4: 2,5-Diamino-6-(5'-triphosphoryl-3',4'-trihydroxy-2'-oxopentyl)-amino-4-oxopyrimidine => 7,8-Dihydroneopterin 3'-triphosphate. 7,8-Dihydroneopterin 3'-triphosphate + H2O <=> 2,5-Diamino-6-(5'-triphosphoryl-3',4'-trihydroxy-2'-oxopentyl)-amino-4-oxopyrimidine (R04639, EC 3.5.4.16). Catalysed by GTP cyclohydrolase IA: folE.
Step 5: 7,8-Dihydroneopterin 3'-triphosphate => Dihydroneopterin phosphate. 7,8-Dihydroneopterin 3'-triphosphate + H2O <=> Dihydroneopterin phosphate + Diphosphate (R04638, EC 3.6.1.67). Catalysed by dihydroneopterin triphosphate diphosphatase: nudB (BZ20_75).
Step 6: Dihydroneopterin phosphate => 7,8-Dihydroneopterin. Reaction R04621. No gene is listed for this step.
Alternative to steps 5-6: 7,8-Dihydroneopterin 3'-triphosphate => 7,8-Dihydroneopterin. 7,8-Dihydroneopterin 3'-triphosphate + 3 H2O <=> 7,8-Dihydroneopterin + 3 Orthophosphate (R04620, EC 3.1.3.1). Catalysed by alkaline phosphatase: BZ20_4030.
Step 7: 7,8-Dihydroneopterin => 6-(Hydroxymethyl)-7,8-dihydropterin. 7,8-Dihydroneopterin <=> Glycolaldehyde + 6-(Hydroxymethyl)-7,8-dihydropterin (R03504, EC 4.1.2.25). Catalysed by 7,8-dihydroneopterin aldolase/epimerase/oxygenase: folB (BZ20_2710).
Step 8: 6-(Hydroxymethyl)-7,8-dihydropterin => 6-Hydroxymethyl-7,8-dihydropterin diphosphate. ATP + 6-(Hydroxymethyl)-7,8-dihydropterin <=> AMP + 6-Hydroxymethyl-7,8-dihydropterin diphosphate (R03503, EC 2.7.6.3). Catalysed by 2-amino-4-hydroxy-6-hydroxymethyldihydropteridine diphosphokinase: folK (BZ20_1354).
Step 9: From the product of step 7: 6-(Hydroxymethyl)-7,8-dihydropterin => Dihydropteroate. 6-(Hydroxymethyl)-7,8-dihydropterin + 4-Aminobenzoate <=> Dihydropteroate + H2O (R03066, EC 2.5.1.15). Catalysed by dihydropteroate synthase: folP (BZ20_1633).
Step 10: From the product of step 8: 6-Hydroxymethyl-7,8-dihydropterin diphosphate => Dihydropteroate. 6-Hydroxymethyl-7,8-dihydropterin diphosphate + 4-Aminobenzoate <=> Diphosphate + Dihydropteroate (R03067, EC 2.5.1.15). Catalysed by dihydropteroate synthase: folP.
Step 11: Dihydropteroate => Dihydrofolate. ATP + Dihydropteroate + L-Glutamate <=> ADP + Orthophosphate + Dihydrofolate (R02237, EC 6.3.2.12, 6.3.2.17). Catalysed by dihydrofolate synthase / folylpolyglutamate synthase: folC (BZ20_3595).
Step 12: Dihydrofolate <=> Tetrahydrofolate. Tetrahydrofolate + NAD+ <=> Dihydrofolate + NADH + H+ (R00936, EC 1.5.1.3). Catalysed by dihydrofolate reductase: folA (BZ20_1466). Alternatively: Tetrahydrofolate + NADP+ <=> Dihydrofolate + NADPH + H+ (R00939, EC 1.5.1.3). Catalysed by dihydrofolate reductase: folA.

[Reaction sequence 2]
Step 1: GTP => Formamidopyrimidine nucleoside triphosphate. Reaction R00428 (folE), as in step 1 of reaction sequence 1.
Step 2: Formamidopyrimidine nucleoside triphosphate => 2,5-Diaminopyrimidine nucleoside triphosphate. Reaction R05046 (folE), as in step 2 of reaction sequence 1.
Step 3: 2,5-Diaminopyrimidine nucleoside triphosphate => 2,5-Diamino-6-(5'-triphosphoryl-3',4'-trihydroxy-2'-oxopentyl)-amino-4-oxopyrimidine. Reaction R05048 (folE), as in step 3 of reaction sequence 1.
Step 4: 2,5-Diamino-6-(5'-triphosphoryl-3',4'-trihydroxy-2'-oxopentyl)-amino-4-oxopyrimidine => 7,8-Dihydroneopterin 3'-triphosphate. Reaction R04639 (folE), as in step 4 of reaction sequence 1.
Step 5: 7,8-Dihydroneopterin 3'-triphosphate => 6-Carboxy-5,6,7,8-tetrahydropterin. 7,8-Dihydroneopterin 3'-triphosphate + H2O <=> 6-Carboxy-5,6,7,8-tetrahydropterin + Acetaldehyde + Triphosphate (R09959, EC 4.1.2.50). Catalysed by 6-pyruvoyltetrahydropterin/6-carboxytetrahydropterin synthase: queD (BZ20_1328).
Step 6: 6-Carboxy-5,6,7,8-tetrahydropterin => 7-Carboxy-7-carbaguanine. 6-Carboxy-5,6,7,8-tetrahydropterin <=> 7-Carboxy-7-carbaguanine + Ammonia (R10002, EC 4.3.99.3). Catalysed by 7-carboxy-7-deazaguanine synthase: BZ20_1329.
Step 7: 7-Carboxy-7-carbaguanine => 7-Cyano-7-carbaguanine. 2 ATP + Ammonia + 7-Carboxy-7-carbaguanine <=> 2 AMP + 2 Diphosphate + 7-Cyano-7-carbaguanine (R09978, EC 6.3.4.20). Catalysed by 7-cyano-7-deazaguanine synthase: queC (BZ20_1080).
Step 8: 7-Cyano-7-carbaguanine => 7-Aminomethyl-7-carbaguanine. 7-Aminomethyl-7-carbaguanine + 2 NADP+ <=> 7-Cyano-7-carbaguanine + 2 NADPH + 2 H+ (R07605, EC 1.7.1.13). Catalysed by 7-cyano-7-deazaguanine reductase: queF (BZ20_3153).

[Reaction sequence 3]
Step 1: GTP => (8S)-3',8-Cyclo-7,8-dihydroguanosine 5'-triphosphate. GTP + S-Adenosyl-L-methionine + Reduced acceptor <=> (8S)-3',8-Cyclo-7,8-dihydroguanosine 5'-triphosphate + 5'-Deoxyadenosine + L-Methionine + Acceptor (R09394, EC 4.1.99.22). Catalysed by GTP 3',8-cyclase: moaA (BZ20_803).
Step 2: (8S)-3',8-Cyclo-7,8-dihydroguanosine 5'-triphosphate => Precursor Z. (8S)-3',8-Cyclo-7,8-dihydroguanosine 5'-triphosphate + H2O <=> Precursor Z + Diphosphate (R11372, EC 4.6.1.17). Catalysed by cyclic pyranopterin monophosphate synthase: moaC (BZ20_802).
Step 3: Precursor Z => Molybdopterin. Precursor Z + 2 Thiocarboxy-[sulfur-carrier protein] <=> Molybdopterin + 2 Sulfur-carrier protein (R09395, EC 2.8.1.12). Catalysed by molybdopterin synthase catalytic subunit: moaE (BZ20_800).
Step 4: Molybdopterin => Adenylated molybdopterin. ATP + Molybdopterin <=> Diphosphate + Adenylated molybdopterin (R09726, EC 2.7.7.75). Catalysed by molybdopterin adenylyltransferase: mog (BZ20_1488).
Step 5: Adenylated molybdopterin => Molybdoenzyme molybdenum cofactor. Adenylated molybdopterin + Molybdate <=> Molybdoenzyme molybdenum cofactor + AMP + H2O (R09735, EC 2.10.1.1). Catalysed by molybdopterin molybdotransferase: BZ20_454.

[Further reactions]
GTP => 2,5-Diamino-6-(5-phospho-D-ribosylamino)pyrimidin-4(3H)-one. GTP + 4 H2O <=> Formate + 2,5-Diamino-6-(5-phospho-D-ribosylamino)pyrimidin-4(3H)-one + 2 Orthophosphate (R00425, EC 3.5.4.25). Catalysed by GTP cyclohydrolase II: ribA (BZ20_4106).
7,8-Dihydroneopterin 3'-triphosphate => 6-Pyruvoyltetrahydropterin. 7,8-Dihydroneopterin 3'-triphosphate <=> 6-Pyruvoyltetrahydropterin + Triphosphate (R04286, EC 4.2.3.12). Catalysed by 6-pyruvoyltetrahydropterin/6-carboxytetrahydropterin synthase: queD.
7,8-Dihydroneopterin => 7,8-Dihydroxanthopterin. 7,8-Dihydroneopterin + Oxygen <=> 7,8-Dihydroxanthopterin + Formate + Glycolaldehyde (R11037, EC 1.13.11.81). Catalysed by 7,8-dihydroneopterin aldolase/epimerase/oxygenase: folB.
7,8-Dihydroneopterin <=> 7,8-Dihydromonapterin (R11073, EC 5.1.99.8). Catalysed by 7,8-dihydroneopterin aldolase/epimerase/oxygenase: folB.
Dihydrofolate <=> Folate. Dihydrofolate + NAD+ <=> Folate + NADH + H+ (R02235, EC 1.5.1.3). Catalysed by dihydrofolate reductase: folA.
Folate => Tetrahydrofolate. Tetrahydrofolate + 2 NAD+ <=> Folate + 2 NADH + 2 H+ (R00937, EC 1.5.1.3). Catalysed by dihydrofolate reductase: folA.
Tetrahydrofolate <=> THF-L-glutamate. ATP + Tetrahydrofolate + L-Glutamate <=> ADP + Orthophosphate + THF-L-glutamate (R00942, EC 6.3.2.17). Catalysed by dihydrofolate synthase / folylpolyglutamate synthase: folC.
Folate => Tetrahydrofolate. Tetrahydrofolate + 2 NADP+ <=> Folate + 2 NADPH + 2 H+ (R00940, EC 1.5.1.3). Catalysed by dihydrofolate reductase: folA.
Dihydrofolate <=> Folate. Dihydrofolate + NADP+ <=> Folate + NADPH + H+ (R02236, EC 1.5.1.3). Catalysed by dihydrofolate reductase: folA.
7,8-Dihydrobiopterin => Tetrahydrobiopterin. Tetrahydrobiopterin + NADP+ <=> 7,8-Dihydrobiopterin + NADPH + H+ (R11765, EC 1.5.1.3). Catalysed by dihydrofolate reductase: folA.
Molybdoenzyme molybdenum cofactor => Guanylyl molybdenum cofactor. Molybdoenzyme molybdenum cofactor + GTP <=> Guanylyl molybdenum cofactor + Diphosphate (R11581, EC 2.7.7.77). Catalysed by molybdenum cofactor guanylyltransferase: mobA (BZ20_2107).
Chorismate => 4-Amino-4-deoxychorismate. Chorismate + L-Glutamine <=> 4-Amino-4-deoxychorismate + L-Glutamate (R01716, EC 2.6.1.85). Catalysed by para-aminobenzoate synthetase component II: BZ20_2363; para-aminobenzoate synthetase component I: pabB (BZ20_326).
4-Amino-4-deoxychorismate => 4-Aminobenzoate. 4-Amino-4-deoxychorismate <=> 4-Aminobenzoate + Pyruvate (R05553, EC 4.1.3.38). Catalysed by 4-amino-4-deoxychorismate lyase: pabC (BZ20_3740).
THF-polyglutamate <=> THF-polyglutamate. ATP + THF-polyglutamate(n) + L-Glutamate <=> ADP + Orthophosphate + THF-polyglutamate(n+1) (R04241, EC 6.3.2.17). Catalysed by dihydrofolate synthase / folylpolyglutamate synthase: folC.

Name of this pathway: Folate biosynthesis - Yersinia pseudotuberculosis EP2/+
KEGG pathway ypr00790
Class: Metabolism > Metabolism of cofactors and vitamins

[Modules complete in this genome]
Tetrahydrofolate biosynthesis, GTP => THF (M00126)
Molybdenum cofactor biosynthesis, GTP => molybdenum cofactor (M00880)
PreQ1 biosynthesis, GTP => 7-Aminomethyl-7-deazaguanine (M00988)
